SRR9222212.asm1 (Gibbons-Lab/2021_microbiome_course_data): Iron uptake and metabolism
Organism: an organism or community that the file does not name
6 reactions and 4 genes.
The model file names no subsystems; reactions are grouped by the subsystem or pathway that their identifiers have in BiGG, VMH, KEGG or MetaCyc, so a group may be only a fragment of its pathway.

reaction | equation | compartment | EC | gene rule | PMID
FE3DCIT2abcpp: Iron transport from ferric dicitrate via ABC system  periplasm | ATP [cytosol] + Fe(III)dicitrate [periplasm] + H2O [cytosol] → ADP [cytosol] + Fe(III)dicitrate [cytosol] + H+ [cytosol] + Phosphate [cytosol] | several | - | k141_83_4 or (k141_207_21 and k141_207_22) | -
FE3DCITCH: Ferric dicitrate chelation | 2 Citrate + Iron (Fe3+) ⇌ Fe(III)dicitrate | cytosol | - | none (spontaneous) | -
FE3PYOVD2tonex: Ferrypioverdine  Pputida specific  Ton dependent transport | Ferrypyoverdine P putida KT2440 specific [extracellular space] + H+ [periplasm] → Ferrypyoverdine P putida KT2440 specific [periplasm] + H+ [cytosol] | several | - | - | -
FE3PYOVDDR2: Ferrypyoverdine  dissociation reduction  Pputida specific | 2 Ferrypyoverdine P putida KT2440 specific + Reduced pyrroloquinoline-quinone ⇌ 2 Fe2+ + 2 H+ + Pyrroloquinoline-quinone + 2 Pyoverdine P putida specific | periplasm | - | - | -
PYOVD2tex: Pyoverdine export system | ATP [cytosol] + H2O [cytosol] + Pyoverdine P putida specific [periplasm] → ADP [cytosol] + H+ [cytosol] + Phosphate [cytosol] + Pyoverdine P putida specific [extracellular space] | several | - | k141_177_7 | -
FE3PYOVDL2: Ferripyoverdine complex formation  P putida KT2440 specific | Iron (Fe3+) + Pyoverdine P putida specific ⇌ Ferrypyoverdine P putida KT2440 specific | extracellular space | - | none (spontaneous) | -